Pyruvate metabolism in Cyanobium gracile (strain ATCC 27147 / PCC 6307)
Subsystem of Path2Models BMID000000142603, a genome-scale metabolic model of Cyanobium gracile (strain ATCC 27147 / PCC 6307). It holds 29 reactions and 28 genes.
The model assigns no subsystems; reactions are grouped by the KEGG pathway of their KEGG reaction, so a group may be only a fragment of its pathway. Arrows are two-way because the pipeline did not curate directions.

1. ATP:acetate phosphotransferase (MNXR390_i), EC 2.7.2.1, 2.7.2.15
   acetyl phosphate(2-) + ADP <-> acetate + ATP  (intracellular)
   Genes: Cyagr_2441
   KEGG R00315

2. ATP:acetate adenylyltransferase (MNXR56306_i), EC 6.2.1.1
   H(+) + acetate + ATP <-> diphosphate(3-) + acetyl AMP  (intracellular)
   Genes: Cyagr_0419
   KEGG R00316

3. acetyl adenylate:CoA acetyltransferase (MNXR56276_i), EC 6.2.1.1
   H(+) + AMP + acetyl-CoA(4-) <-> CoA + acetyl AMP  (intracellular)
   Genes: Cyagr_0419
   KEGG R00236

4. diphosphate:acetate phosphotransferase (MNXR8294_i), EC 2.7.2.12
   acetyl phosphate(2-) + phosphate <-> diphosphate(3-) + acetate  (intracellular)
   Genes: Cyagr_2441
   KEGG R00320

5. Acetyl phosphate phosphohydrolase (MNXR461_i), EC 3.6.1.7
   H2O + acetyl phosphate(2-) <-> H(+) + acetate + phosphate  (intracellular)
   Genes: Cyagr_0311
   KEGG R00317

6. Acetate:CoA ligase (ADP-forming) (MNXR9724_i), EC 6.2.1.13
   CoA + acetate + ATP <-> acetyl-CoA(4-) + ADP + phosphate  (intracellular)
   Genes: Cyagr_0419
   KEGG R00229

7. acetyl-CoA:enzyme N6-(dihydrolipoyl)lysine S-acetyltransferase (MNXR15075_i), EC 2.3.1.12
   dihydrolipoylprotein + acetyl-CoA(4-) <-> CoA + [Dihydrolipoyllysine-residue acetyltransferase] S-acetyldihydrolipoyllysine  (intracellular)
   Genes: Cyagr_1289 or Cyagr_0464 or Cyagr_1184 or Cyagr_1333
   KEGG R02569

8. R03270 (MNXR59470_i), EC 1.2.4.1
   H(+) + [Dihydrolipoyllysine-residue acetyltransferase] S-acetyldihydrolipoyllysine + Thiamine diphosphate <-> 2-Hydroxyethyl-ThPP + Enzyme N6-(lipoyl)lysine  (intracellular)
   Genes: Cyagr_0464 or Cyagr_1184 or Cyagr_1289 or Cyagr_1333
   KEGG R03270

9. pyruvate:thiamin diphosphate acetaldehydetransferase (decarboxylating) (MNXR59103_i), EC 1.2.4.1, 2.2.1.6, 4.1.1.1
   H(+) + H(+) + pyruvate + Thiamine diphosphate <-> CO(2) + 2-Hydroxyethyl-ThPP  (intracellular)
   Genes: Cyagr_0464 or Cyagr_1184 or Cyagr_0049 or Cyagr_1167 or Cyagr_1289 or Cyagr_1333
   KEGG R00014

10. phosphate:oxaloacetate carboxy-lyase (adding phosphate;phosphoenolpyruvate-forming) (MNXR4381_i), EC 4.1.1.31
   H(+) + oxaloacetate + phosphate <-> CO(2) + H2O + phosphoenolpyruvate  (intracellular)
   Genes: Cyagr_1666
   KEGG R00345

11. (S)-malate:NAD+ oxidoreductase (decarboxylating) (MNXR3470_i), EC 1.1.1.38, 1.1.1.39, 1.1.1.40, 4.1.1.3
   NAD(+) + (S)-malate <-> NADH(2-) + CO(2) + pyruvate  (intracellular)
   Genes: Cyagr_3423
   KEGG R00214

12. pyruvate:ferredoxin 2-oxidoreductase (CoA-acetylating) (MNXR56605_i), EC 1.2.7.-, 1.2.7.1
   H(+) + CO(2) + reduced ferredoxin + acetyl-CoA(4-) <-> CoA + oxidized ferredoxin + pyruvate  (intracellular)
   Genes: Cyagr_0464 or Cyagr_1184 or Cyagr_1289 or Cyagr_1333 or Cyagr_3413
   KEGG R01196

13. (S)-Lactate:NAD+ oxidoreductase (MNXR3215_i), EC 1.1.1.27
   H(+) + NADH(2-) + pyruvate <-> (S)-lactate + NAD(+)  (intracellular)
   Genes: Cyagr_1028
   KEGG R00703

14. (S)-Lactate:ferricytochrome-c 2-oxidoreductase (MNXR3190_i), EC 1.1.2.3
   2 H(+) + pyruvate + 2 ferrocytochrome c <-> (S)-lactate + 2 ferricytochrome c  (intracellular)
   Genes: Cyagr_1028
   KEGG R00196

15. (S)-Lactate:oxaloacetate oxidoreductase (MNXR6946_i), EC 1.1.99.7
   pyruvate + (S)-malate <-> (S)-lactate + oxaloacetate  (intracellular)
   Genes: Cyagr_1028
   KEGG R01447

16. (S)-Malate:(acceptor) oxidoreductase (MNXR59231_i), EC 1.1.5.4, 1.1.99.16
   H(+) + FAD + (S)-malate <-> H(+) + FADH2 + oxaloacetate  (intracellular)
   Genes: Cyagr_3298
   KEGG R01257

17. ATP:oxaloacetate carboxy-lyase (transphosphorylating;phosphoenolpyruvate-forming) (MNXR4383_i), EC 4.1.1.49
   CO(2) + ADP + phosphoenolpyruvate <-> ATP + oxaloacetate  (intracellular)
   Genes: Cyagr_1666
   KEGG R00341

18. GTP:oxaloacetate carboxy-lyase (adding GTP;phosphoenolpyruvate-forming) (MNXR55831_i), EC 4.1.1.32
   H(+) + oxaloacetate + GTP <-> CO(2) + GDP(2-) + phosphoenolpyruvate  (intracellular)
   Genes: Cyagr_1666
   KEGG R00431

19. ITP:oxaloacetate carboxy-lyase (adding ITP; phosphoenolpyruvate-forming) (MNXR57656_i), EC 4.1.1.32, 4.1.1.49
   H(+) + CO(2) + phosphoenolpyruvate + IDP <-> ITP(3-) + oxaloacetate  (intracellular)
   Genes: Cyagr_1666
   KEGG R00726

20. ATP:pyruvate 2-O-phosphotransferase (MNXR4545_i), EC 2.7.1.40
   pyruvate + ATP <-> H(+) + ADP + phosphoenolpyruvate  (intracellular)
   Genes: Cyagr_0631 or Cyagr_1058 or Cyagr_2738 or Cyagr_0046
   KEGG R00200

21. ATP:pyruvate,water phosphotransferase (MNXR4414_i), EC 2.7.9.2
   H2O + pyruvate + ATP <-> 2 H(+) + AMP + phosphoenolpyruvate + phosphate  (intracellular)
   Genes: Cyagr_0046 or Cyagr_0631 or Cyagr_1058
   KEGG R00199

22. NTP:pyruvate O2-phosphotransferase (MNXR15015_i), EC 2.7.1.40
   pyruvate + ribonucleoside triphosphate <-> ribonucleoside diphosphate + phosphoenolpyruvate  (intracellular)
   Genes: Cyagr_0631 or Cyagr_1058 or Cyagr_0046
   KEGG R02320

23. enzyme N6-(dihydrolipoyl)lysine:NAD+ oxidoreductase (MNXR60456_i), EC 1.8.1.4
   H(+) + NADH(2-) + Enzyme N6-(lipoyl)lysine <-> dihydrolipoylprotein + NAD(+)  (intracellular)
   Genes: Cyagr_1333 or Cyagr_0464 or Cyagr_1184 or Cyagr_1289
   KEGG R07618

24. Acetyl-CoA:formate C-acetyltransferase (MNXR4175_i), EC 1.97.1.4, 2.3.1.54
   CoA + pyruvate <-> acetyl-CoA(4-) + formate  (intracellular)
   Genes: Cyagr_0464 or Cyagr_1184 or Cyagr_1289 or Cyagr_1333
   KEGG R00212

25. acetyl-CoA:3-methyl-2-oxobutanoate C-acetyltransferase (thioester-hydrolysing, carboxymethyl-forming) (MNXR3135_i), EC 2.3.3.13, 4.1.3.12
   H2O + acetyl-CoA(4-) + 3-methyl-2-oxobutanoate <-> H(+) + CoA + (2S)-2-isopropylmalate(2-)  (intracellular)
   Genes: Cyagr_0326
   KEGG R01213

26. Acetyl-CoA:carbon-dioxide ligase (ADP-forming) (MNXR358_i), EC 6.4.1.2
   H(+) + malonyl-CoA(5-) + ADP + phosphate <-> acetyl-CoA(4-) + ATP + bicarbonate  (intracellular)
   Genes: Cyagr_0037 or Cyagr_0728 or Cyagr_1484 or Cyagr_2328
   KEGG R00742

27. (R)-S-Lactoylglutathione methylglyoxal-lyase (isomerizing) (MNXR3231_i), EC 4.4.1.5
   methylglyoxal + glutathione <-> (R)-S-lactoylglutathionate(1-)  (intracellular)
   Genes: Cyagr_2749
   KEGG R02530

28. Succinate:ubiquinone oxidoreductase (MNXR35686_i), EC 1.3.5.1
   succinate(2-) + Ubiquinone <-> Ubiquinol + fumarate(2-)  (intracellular)
   Genes: Cyagr_2437 or Cyagr_2438 or Cyagr_2440
   KEGG R02164

29. (S)-malate hydro-lyase (fumarate-forming) (MNXR2338_i), EC 4.2.1.2
   H2O + fumarate(2-) <-> (S)-malate  (intracellular)
   Genes: Cyagr_0753
   KEGG R01082

Genes: Cyagr_0464, Cyagr_1184, Cyagr_0049, Cyagr_1167, Cyagr_1289, Cyagr_1333, Cyagr_1028, Cyagr_0631, Cyagr_1058, Cyagr_2738, Cyagr_0046, Cyagr_0753, Cyagr_0326, Cyagr_2441, Cyagr_1666, Cyagr_2749, Cyagr_3423, Cyagr_3298, Cyagr_0419, Cyagr_0037, Cyagr_0728, Cyagr_1484, Cyagr_2328, Cyagr_0311, Cyagr_3413, Cyagr_2437, Cyagr_2438, Cyagr_2440